# DNA replication - Streptomyces sp. RLB1-33
KEGG pathway strl03030
Organism: Streptomyces sp. RLB1-33 (Prokaryotes > Bacteria > Actinomycetota > Streptomyces)
Derived from the reference map by orthology, which does not show that the pathway is active here.
Class: Genetic Information Processing > Replication and repair

Genes
- HEP84_14715: DEDDh family exonuclease [K02342; EC 2.7.7.7]
- HEP84_38515: 3'-5' exonuclease [K02342; EC 2.7.7.7]
- dnaE (HEP84_08260): (GenBank) DNA polymerase III subunit alpha [K02337; EC 2.7.7.7]
- dnaE (HEP84_16270): (GenBank) DNA polymerase III subunit alpha [K02337; EC 2.7.7.7]
- HEP84_28735: DNA polymerase III subunit delta' [K02341; EC 2.7.7.7]
- holA (HEP84_19295): (GenBank) DNA polymerase III subunit delta [K02340; EC 2.7.7.7]
- dnaN (HEP84_26535): (GenBank) DNA polymerase III subunit beta [K02338; EC 2.7.7.7]
- dnaN (HEP84_31795): (GenBank) DNA polymerase III subunit beta [K02338; EC 2.7.7.7]
- dnaB (HEP84_26370): (GenBank) replicative DNA helicase [K02314; EC 5.6.2.3]
- dnaG (HEP84_18665): (GenBank) DNA primase [K02316; EC 2.7.7.101]
- HEP84_20155: single-stranded DNA-binding protein [K03111]
- HEP84_37255: ribonuclease HII [K03470; EC 3.1.26.4]
- polA (HEP84_15840): (GenBank) DNA polymerase I [K02335; EC 2.7.7.7]
- ligA (HEP84_09855): (GenBank) NAD-dependent DNA ligase LigA [K01972; EC 6.5.1.2]
- ligA (HEP84_35000): (GenBank) NAD-dependent DNA ligase LigA [K01972; EC 6.5.1.2]
